Methylomicrobium (SergioBordel/ModelsMethanotrophs): Tyrosine metabolism
Organism: Methylotuvimicrobium alcaliphilum
3 reactions and 1 gene.
The model file names no subsystems; reactions are grouped by the subsystem or pathway that their identifiers have in BiGG, VMH, KEGG or MetaCyc, so a group may be only a fragment of its pathway.

reaction | equation | compartment | EC | gene rule | PMID
rxn01825_c0: Homogentisate:oxygen 1,2-oxidoreductase (decyclizing) | O2 + Homogentisate <=> H+ + 4-Maleylacetoacetate | cytosol_0 | 1.13.11.5 | - | -
rxn03333_c0: 3,4-Dihydroxyphenylethyleneglycol:NAD+ oxidoreductase | NAD + 3,4-Dihydroxyphenylethyleneglycol <=> NADH + H+ + 3,4-Dihydroxymandelaldehyde | cytosol_0 | 1.1.1.1 | 6666666.308629.peg.1228 | -
rxn00521_c0: L tyrosine phenol lyase deaminating pyruvate forming | H2O + L-Tyrosine => NH3 + Pyruvate + Phenol | cytosol_0 | 4.1.99.2 | - | -